SRR9220161.asm1 (Gibbons-Lab/2021_microbiome_course_data): Butanoate metabolism
Organism: an organism or community that the file does not name
16 reactions and 21 genes.
The model file names no subsystems; reactions are grouped by the subsystem or pathway that their identifiers have in BiGG, VMH, KEGG or MetaCyc, so a group may be only a fragment of its pathway.

1. Alcohol dehydrogenase (butanol) NADP depnedent (ALCD4y), EC 1.1.1.-, 1.1.1.1, 1.1.1.188, 1.1.1.2, 1.1.1.21
   Butanol + NADP+ => Butanal + H+ + NADPH  (cytosol)
   Genes: k141_75_47
   KEGG R03545; MetaNetX MNXR95729

2. Butanol synthase (BTS), EC 1.1.1.-
   Butanal + H+ + NADH <=> 1-Butanol + NAD+  (cytosol)
   Genes: k141_106_3 or k141_209_78 or k141_215_5 or k141_273_39 or k141_75_47 or k141_84_1
   Rhea 33199, 33200; KEGG R03544; MetaNetX MNXR95728

3. Butanol synthase (NADPH) (BTS_nadph), EC 1.1.1.-, 1.1.1.1, 1.1.1.188, 1.1.1.2, 1.1.1.21
   Butanal + H+ + NADPH => 1-Butanol + NADP+  (cytosol)
   Genes: k141_201_11 or k141_75_47
   KEGG R03545; MetaNetX MNXR95729

4. 3-HYDROXYBUTYRATE-DEHYDROGENASE-RXN (BDH), EC 1.1.1.30
   (R)-3-Hydroxybutanoate + NAD+ <=> Acetoacetate + H+ + NADH  (cytosol)
   Genes: k141_11_22
   Rhea 20521, 20522; KEGG R01361; MetaNetX MNXR96232

5. BNOCA
   Butanoyl-CoA + H+ + NADPH => Butanal + CoA + NADP+  (cytosol)
   Genes: k141_75_47

6. Butyryl-coA reductase (NADH) (BTCOARx), EC 1.2.1.10, 1.2.1.57, 1.2.1.87
   Butanoyl-CoA + H+ + NADH => Butanal + CoA + NAD+  (cytosol)
   Genes: k141_75_47
   Rhea 22968, 22969; KEGG R01172; MetaNetX MNXR96320

7. R R  butanediol dehydrogenase (BTDD_RR), EC 1.1.1.4
   R R 2 3 Butanediol + NAD+ <=> R Acetoin + H+ + NADH  (cytosol)
   Genes: k141_115_32 or k141_127_54 or k141_280_47 or k141_51_82
   MetaNetX MNXR96327

8. Acetoin dehydrogenase (ACTD), EC 1.1.1.303
   R Acetoin + NAD+ => Diacetyl + H+ + NADH  (cytosol)
   Genes: k141_11_22 or k141_209_78
   Rhea 22900, 22901; KEGG R02855; MetaNetX MNXR95419

9. ACTD_1
   Diacetyl + NADH + H+ => R Acetoin + NAD+  (cytosol)
   Genes: k141_196_52

10. Acetoin dehydrogenase (ACTDa)
   R Acetoin + NADP+ => Diacetyl + H+ + NADPH  (cytosol)
   Genes: k141_11_22 or k141_209_78
   KEGG R02856; MetaNetX MNXR95421

11. SAOR
   Diacetyl + NADH + H+ => S-acetoin + NAD+  (cytosol)
   Genes: k141_196_52

12. AAAN
   Acetaldehyde + Acetyl-CoA + H+ + NADH <=> S-acetoin + CoA + NAD+  (cytosol)
   Genes: k141_13_69

13. HCO3 equilibration reaction (HCO3E), EC 4.2.1.1
   CO2 + H2O <=> H+ + Bicarbonate  (cytosol)
   Genes: k141_251_11 or k141_82_11 (can also be spontaneous)
   Rhea 10748, 10749; KEGG R00132, R10092; MetaNetX MNXR100482

14. HMGL_2
   Hydroxymethylglutaryl CoA => Acetoacetate + Acetyl-CoA  (cytosol)
   Genes: k141_279_75 or k141_62_5 or k141_77_91 or k141_93_78

15. Phosphate butyryltransferase (PBUTT), EC 2.3.1.19
   Butanoyl-CoA + Phosphate <=> Butanoyl phosphate + CoA  (cytosol)
   Genes: k141_93_110
   Rhea 20892, 20893; KEGG R01174; MetaNetX MNXR102390

16. VACOAI_2
   4 H+ + Vinylacetyl-CoA <=> Crotonyl-CoA  (cytosol)